Fatty acid elongation in Propionibacterium acnes ATCC 11828
Subsystem of Path2Models BMID000000142458, a genome-scale metabolic model of Propionibacterium acnes ATCC 11828. It holds 7 reactions and 4 genes.
The model assigns no subsystems; reactions are grouped by the KEGG pathway of their KEGG reaction, so a group may be only a fragment of its pathway. Arrows are two-way because the pipeline did not curate directions.

1. (S)-Hydroxyhexanoyl-CoA hydro-lyase (MNXR1866_i), EC 4.2.1.-, 4.2.1.17, 4.2.1.74
   H2O + trans-hex-2-enoyl-CoA <=> (S)-3-hydroxyhexanoyl-CoA  (intracellular)
   Genes: TIIST44_02280

2. (S)-Hydroxyoctanoyl-CoA hydro-lyase (MNXR1867_i), EC 4.2.1.17, 4.2.1.74
   H2O + trans-oct-2-enoyl-CoA <=> (S)-3-hydroxyoctanoyl-CoA  (intracellular)
   Genes: TIIST44_02280

3. (S)-Hydroxydecanoyl-CoA hydro-lyase (MNXR1868_i), EC 4.2.1.17, 4.2.1.74
   H2O + trans-dec-2-enoyl-CoA <=> (S)-3-hydroxydecanoyl-CoA  (intracellular)
   Genes: TIIST44_02280

4. (S)-3-Hydroxydodecanoyl-CoA hydro-lyase (MNXR1869_i), EC 4.2.1.17, 4.2.1.74
   H2O + trans-dodec-2-enoyl-CoA(4-) <=> (S)-3-hydroxylauroyl-CoA  (intracellular)
   Genes: TIIST44_02280

5. (S)-3-Hydroxytetradecanoyl-CoA hydro-lyase (MNXR1870_i), EC 4.2.1.17, 4.2.1.74
   H2O + trans-tetradec-2-enoyl-CoA <=> (S)-3-hydroxytetradecanoyl-CoA  (intracellular)
   Genes: TIIST44_02280

6. (S)-3-Hydroxyhexadecanoyl-CoA hydro-lyase (MNXR1871_i), EC 4.2.1.17, 4.2.1.74
   H2O + (E)-hexadec-2-enoyl-CoA <=> (S)-3-hydroxypalmitoyl-CoA  (intracellular)
   Genes: TIIST44_02280

7. Palmitoyl-CoA hydrolase (MNXR1988_i), EC 3.1.2.2, 3.1.2.22
   H2O + palmitoyl-CoA <=> H(+) + palmitate + CoA  (intracellular)
   Genes: TIIST44_09475 or TIIST44_00970 or TIIST44_03980

Genes: TIIST44_02280, TIIST44_09475, TIIST44_00970, TIIST44_03980